Homologous recombination - Listeria monocytogenes SLCC2376 (serotype 4c)
KEGG pathway lmon03440
Organism: Listeria monocytogenes SLCC2376 (serotype 4c) (Prokaryotes > Bacteria > Bacilli > Listeria)
Projected from a reference pathway through KEGG orthologs, so not all of it need apply to this organism.
Class: Genetic Information Processing > Replication and repair

Homologous recombination (HR) is essential for the accurate repair of DNA double-strand breaks (DSBs), potentially lethal lesions. HR takes place in the late S-G2 phase of the cell cycle and involves the generation of a single-stranded region of DNA, followed by strand invasion, formation of a Holliday junction, DNA synthesis using the intact strand as a template, branch migration and resolution. It is investigated that RecA/Rad51 family proteins play a central role. The breast cancer susceptibility protein Brca2 and the RecQ helicase BLM (Bloom syndrome mutated) are tumor suppressors that maintain genome integrity, at least in part, through HR.

## Genes
- recJ (LMOSLCC2376_1480): single-stranded-DNA-specific exonuclease [K07462; EC 3.1.-.-]
- ssb-1 (LMOSLCC2376_0042): single-strand binding protein [K03111]
- ssb-2 (LMOSLCC2376_2417): single-strand binding protein [K03111]
- recF (LMOSLCC2376_0005): DNA replication and repair protein [K03629]
- recO (LMOSLCC2376_1415): DNA repair protein O [K03584]
- recR (LMOSLCC2376_2597): recombination protein [K06187]
- recA (LMOSLCC2376_1353): recombination protein [K03553]
- polA (LMOSLCC2376_1521): DNA polymerase I [K02335; EC 2.7.7.7]
- ruvA (LMOSLCC2376_1488): holliday junction DNA helicase [K03550]
- ruvB (LMOSLCC2376_1487): holliday junction DNA helicase [K03551; EC 5.6.2.4]
- recG (LMOSLCC2376_1772): ATP-dependent DNA helicase RecG [K03655; EC 5.6.2.4]
- recD (LMOSLCC2376_1464): exodeoxyribonuclease V, alpha chain [K03581; EC 3.1.11.5]
- dnaE (LMOSLCC2376_1531): DNA polymerase III, alpha subunit [K02337; EC 2.7.7.7]
- polC (LMOSLCC2376_1274): DNA polymerase III, alpha chain, Gram-positive type [K03763; EC 2.7.7.7]
- dnaN (LMOSLCC2376_0002): DNA polymerase III, beta subunit [K02338; EC 2.7.7.7]
- dnaX (LMOSLCC2376_2599): DNA polymerase III, gamma and tau subunits [K02343; EC 2.7.7.7]
- holA (LMOSLCC2376_1436): DNA polymerase III, delta subunit [K02340; EC 2.7.7.7]
- holB (LMOSLCC2376_0137): DNA polymerase III, delta subunit [K02341; EC 2.7.7.7]
- priA (LMOSLCC2376_1785): primosomal protein N' (replication factor Y) [K04066; EC 5.6.2.4]
